Organism: Homo sapiens
Category: Metabolic

## Description
A triglyceride (TG, triacylglycerol, TAG, or triacylglyceride) is an ester derived from glycerol and three fatty acids. Triglycerides are the main constituents of body fat in humans and other animals, as well as vegetable fat. They are also present in the blood to enable the bidirectional transference of adipose fat and blood glucose from the liver, and are a major component of human skin oils. (Wikipedia) De novo biosynthesis of triglycerides is also known as the phosphatidic acid pathway, and it is mainly associated with the liver and adipose tissue. All membrane-localized enzymes are coloured dark green in the image. First, dihydroxyacetone phosphate (or glycerone phosphate) from glycolysis is used by the cytosolic enzyme glycerol-3-phosphate dehydrogenase [NAD(+)] to synthesize sn-glycerol 3-phosphate. Second, the mitochondrial outer membrane enzyme glycerol-3-phosphate acyltransferase esterifies an acyl-group to the sn-1 position of sn-glycerol 3-phosphate to form 1-acyl-sn-glycerol 3-phosphate (lysophosphatidic acid or LPA). The next three steps are localized to the endoplasmic reticulum membrane. The enzyme 1-acyl-sn-glycerol-3-phosphate acyltransferase converts LPA into phosphatidic acid (1,2-diacyl-sn-glycerol 3-phosphate) by esterifying an acyl-group to the sn-2 position of the glycerol backbone. Next, magnesium-dependent phosphatidate phosphatase catalyzes the conversion of phosphatidic acid into diacylglycerol. Last, the enzyme diacylglycerol O-acyltransferase synthesizes triacylglycerol from diacylglycerol and a fatty acyl-CoA.

## Steps
1. NADH + Dihydroxyacetone phosphate + Hydrogen Ion => NAD + Glycerol 3-phosphate; catalyst: Glycerol-3-phosphate dehydrogenase [NAD(+)], cytoplasmic (GPD1)
2. Eicosanoyl-CoA + Glycerol 3-phosphate => Coenzyme A + LPA(20:0/0:0); catalyst: Glycerol-3-phosphate acyltransferase 1, mitochondrial (GPAM)
3. LPA(20:0/0:0) + Stearidonoyl-CoA => Coenzyme A + PA(20:0/18:4(6Z,9Z,12Z,15Z)); catalyst: 1-acyl-sn-glycerol-3-phosphate acyltransferase alpha (AGPAT1)
4. Water + PA(20:0/18:4(6Z,9Z,12Z,15Z)) => DG(20:0/18:4(6Z,9Z,12Z,15Z)/0:0) + Phosphate; catalyst: Phosphatidate phosphatase LPIN1 (LPIN1)
5. DG(20:0/18:4(6Z,9Z,12Z,15Z)/0:0) + Eicosadienoyl-CoA => Coenzyme A + TG(20:0/18:4(6Z,9Z,12Z,15Z)/20:2(11Z,14Z)); catalyst: Diacylglycerol O-acyltransferase 1 (DGAT1)

## Linked pathways
Glycolysis via Dihydroxyacetone phosphate

## Proteins
Glycerol-3-phosphate acyltransferase 1, mitochondrial (GPAM, Q9HCL2); Glycerol-3-phosphate dehydrogenase [NAD(+)], cytoplasmic (GPD1, P21695); 1-acyl-sn-glycerol-3-phosphate acyltransferase alpha (AGPAT1, Q99943); Diacylglycerol O-acyltransferase 1 (DGAT1, O75907); Phosphatidate phosphatase LPIN1 (LPIN1, Q14693)

## Metabolites
Coenzyme A; DG(20:0/18:4(6Z,9Z,12Z,15Z)/0:0); Dihydroxyacetone phosphate; Eicosadienoyl-CoA; Eicosanoyl-CoA; Glycerol 3-phosphate; Hydrogen Ion; LPA(20:0/0:0); NAD; NADH; PA(20:0/18:4(6Z,9Z,12Z,15Z)); Phosphate; Stearidonoyl-CoA; TG(20:0/18:4(6Z,9Z,12Z,15Z)/20:2(11Z,14Z)); Water

## References
PMID 18238778, PMID 21873652, PMID 16214399, PMID 8944226, PMID 24549054, PMID 7772607, PMID 14702039, PMID 17974005

Pathway: De Novo Triacylglycerol Biosynthesis TG(20:0/18:4(6Z,9Z,12Z,15Z)/20:2(11Z,14Z)) (SMP0033758, PW034660)